# Sulfur cycle - Yersinia pestis Angola
KEGG pathway ypg01320
Organism: Yersinia pestis Angola (Prokaryotes > Bacteria > Enterobacteria > Yersinia)
Derived from the reference map by orthology, which does not show that the pathway is active here.
Class: Pathway map

Sulfur is one of the six most common chemical elements CHNOPS that constitute living organisms. This map shows a biogeochemical cycle of sulfur compounds and how different microorganisms are responsible for chemical transformations under different environments including atmospheric, hydrospheric and lithospheric environments. Details of chemical reactions and responsible enzymes are shown in map00920 for Sulfur metabolism. Here chemical transformations are represented by KEGG modules, including sulfur reduction from elemental sulfur to hydrogen sulfide by sulfur-reducing bacteria and archaea, sulfide oxidation from hydrogen sulfide to elemental sulfur by sulfur-oxidizing phototrophs, sulfur oxidataion from thiosulfate to sulfate by sulfur-oxidizing chemotrophs, dissimilatory sulfate reduction by sulfate-reducing bacteria and archaea, and assimilatory sulfate reduction by both prokaryotes and eukaryotes excluding animals.

Reactions
* Sulfate => Adenylyl sulfate. ATP + Sulfate <=> Diphosphate + Adenylyl sulfate (R00529, EC 2.7.7.4). Catalysed by sulfate adenylyltransferase subunit 1: cysN (YpAngola_A0968); sulfate adenylyltransferase subunit 2: cysD (YpAngola_A0969).
* Adenylyl sulfate => 3'-Phosphoadenylyl sulfate. ATP + Adenylyl sulfate <=> ADP + 3'-Phosphoadenylyl sulfate (R00509, EC 2.7.1.25). Catalysed by adenylylsulfate kinase: cysC (YpAngola_A0967).
* Sulfite => Hydrogen sulfide. Hydrogen sulfide + 3 NADP+ + 3 H2O <=> Sulfite + 3 NADPH + 3 H+ (R00858, EC 1.8.1.2). Catalysed by sulfite reductase (NADPH) flavoprotein alpha-component: YpAngola_A0975.
* Hydrogen sulfide => L-Cysteine. O-Acetyl-L-serine + Hydrogen sulfide <=> L-Cysteine + Acetate (R00897, EC 2.5.1.47). Catalysed by cysteine synthase: YpAngola_A3043, YpAngola_A4139.

Modules complete in this genome
* Cysteine biosynthesis, serine => cysteine (M00021)
